Streptomycin biosynthesis in an organism or community that the file does not name
Subsystem of iATCC19606 (hzauzqy/Exogenous-Nutrients), a genome-scale metabolic model of an organism or community that the file does not name. It holds 6 reactions and 2 genes.

reaction | equation | compartment | EC | gene rule | PMID
R01187: 1D-myo-inositol 3-phosphate phosphohydrolase | H2O + 1D-myo-Inositol 3-phosphate <-> Orthophosphate + myo-Inositol | cytoplasm | 3.1.3.25 | COBRAProtein43 | -
R02328: dTTP:alpha-D-glucose-1-phosphate thymidylyltransferase | D-Glucose 1-phosphate + dTTP -> dTDP-glucose + Diphosphate | cytoplasm | 2.7.7.24 | - | -
R06513: dTDPglucose 4,6-hydro-lyase | dTDP-glucose -> dTDP-4-oxo-6-deoxy-D-glucose + H2O | cytoplasm | 4.2.1.46 | - | -
R06514: dTDP-4-dehydro-6-deoxy-alpha-D-glucose 3,5-epimerase | dTDP-4-oxo-6-deoxy-D-glucose -> dTDP-4-dehydro-beta-L-rhamnose | cytoplasm | 5.1.3.13 | - | -
R02777: dTDP-beta-L-rhamnose:NADP+ 4-oxidoreductase | NADPH + dTDP-4-dehydro-beta-L-rhamnose + H+ -> dTDP-L-rhamnose + NADP+ | cytoplasm | 1.1.1.133 | - | -
R964: L-Arginine:L-arginine antiporter | L-Ornithine [cytoplasm] + External L-Arginine [extracellular] <-> External L-Ornithine [extracellular] + L-Arginine [cytoplasm] | several | 2.1.4.2 | COBRAProtein547 | -

Genes: COBRAProtein43, COBRAProtein547